Path2Models BMID000000140599: Reactions with no subsystem (part 2 of 4)
Organism: Deinococcus geothermalis (strain DSM 11300)
654 reactions and 440 genes.

reaction | equation | compartment | EC | gene rule | PMID
MNXR64080_i | H(+) + a cis-delta5-3-oxo-C24:1-[acp] + NADPH <-> a cis-delta5-3-hydroxyC24:1-[acp] + NADP(+) | intracellular | 1.1.1.100 | - | -
MNXR64056_i | H(+) + a cis,cis-delta7,25-3-oxo-C44:2-[acp] + NADPH <-> a cis,cis-delta7,25-3-hydroxyC44:2-[acp] + NADP(+) | intracellular | 1.1.1.100 | MetaCyc_GHMU_449_MONOMER | -
MNXR20969_i | H(+) + a 3-oxo-cis-Δ9-hexadecenoyl-[acp] + NADPH <-> a 3R-hydroxy cis Δ9-hexadecenoyl-[acp] + NADP(+) | intracellular | 1.1.1.100 | - | -
MNXR20970_i | a 3R-hydroxy cis Δ9-hexadecenoyl-[acp] <-> a trans-Δ3-cis-Δ9-hexadecenoyl-[acp] + H2O | intracellular | 4.2.1.59 | - | -
MNXR20971_i | H(+) + a trans-Δ3-cis-Δ9-hexadecenoyl-[acp] + NADPH <-> NADP(+) + a palmitoleoyl-[acp] | intracellular | 1.3.1.10 | - | -
MNXR37888_i | H2O + a palmitoleoyl-[acp] <-> H(+) + holo-[acyl-carrier protein] + palmitoleate | intracellular | 3.1.2.14 | - | -
MNXR64033_i | a cis-delta7-C26:1-[acp] + a malonyl-[acp] <-> a cis-delta9-3-oxo-C28:1-[acp] + CO(2) + holo-[acyl-carrier protein] | intracellular | 2.3.1.41 | MetaCyc_GHMU_447_MONOMER | -
MNXR37413_i | a 3-oxo-pimelyl-[acp] methyl ester + CO(2) + holo-[acyl-carrier protein] <-> a glutaryl-[acp] methyl ester + a malonyl-[acp] | intracellular | 2.3.1.41 | MetaCyc_GHMU_447_MONOMER | -
MNXR64084_i | a cis-delta15-C34:1-[acp] + a malonyl-[acp] <-> a cis-delta17-3-oxo-C36:1-[acp] + CO(2) + holo-[acyl-carrier protein] | intracellular | 2.3.1.41 | MetaCyc_GHMU_447_MONOMER | -
MNXR64086_i | H(+) + a cis-delta17-3-oxo-C36:1-[acp] + NADPH <-> a cis-delta17-3-hydroxyC36:1-[acp] + NADP(+) | intracellular | 1.1.1.100 | - | -
MNXR62733_i | H(+) + NADPH + 3-oxo-eicosatrienoyl-CoA <-> NADP(+) + 3-hydroxy-eicosatrienoyl-CoA | intracellular | 1.1.1.100 | MetaCyc_GHMU_449_MONOMER | -
MNXR62989_i | H(+) + NADPH + 3-oxo-docosapentaenoyl-CoA <-> NADP(+) + 3-hydroxy-docosapentaenoyl-CoA | intracellular | 1.1.1.100 | MetaCyc_GHMU_449_MONOMER | -
MNXR5632_i | H(+) + oxalatosuccinate(3-) + NADPH <-> D-threo-isocitrate(3-) + NADP(+) | intracellular | 1.1.1.-, 1.1.1.42 | MetaCyc_GHMU_1188_MONOMER | -
MNXR444_i | H2O + cis-aconitate(3-) <-> D-threo-isocitrate(3-) | intracellular | 4.2.1.3 | MetaCyc_GHMU_1712_MONOMER | -
RXN-14047 | citrate <-> D-threo-isocitrate(3-) | intracellular | - | MetaCyc_GHMU_1712_MONOMER | -
MNXR3069_i | D-threo-isocitrate(3-) + NADP(+) <-> CO(2) + 2-oxoglutarate + NADPH | intracellular | 1.1.1.42 | MetaCyc_GHMU_1188_MONOMER | -
MNXR3068_i | D-threo-isocitrate(3-) + NAD(+) <-> NADH(2-) + CO(2) + 2-oxoglutarate | intracellular | 1.1.1.286, 1.1.1.41 | MetaCyc_GHMU_1188_MONOMER | -
MNXR61480_i | CO(2) + 2 reduced ferredoxin + succinyl-CoA <-> CoA + 2 oxidized ferredoxin + 2-oxoglutarate | intracellular | 1.2.7.3 | - | -
MNXR61625_i | CoA + 2-oxoglutarate + NAD(+) <-> NADH(2-) + CO(2) + succinyl-CoA | intracellular | - | MetaCyc_GHMU_139_MONOMER | -
MNXR62033_i | (R)-methylmalonyl-CoA <-> succinyl-CoA | intracellular | 5.4.99.2 | MetaCyc_GHMU_1569_MONOMER or MetaCyc_GHMU_884_MONOMER or MetaCyc_GHMU_1342_MONOMER | -
MNXR64155_i | acetoacetate + succinyl-CoA <-> succinate(2-) + acetoacetyl-CoA | intracellular | 2.8.3.5 | MetaCyc_GHMU_831_MONOMER or MetaCyc_GHMU_832_MONOMER or MetaCyc_GHMU_1328_MONOMER | -
MNXR61623_i | acetoacetate + butanoyl-CoA <-> butyrate + acetoacetyl-CoA | intracellular | 2.8.3.9 | - | -
MNXR61851_i | CoA + acetoacetyl-CoA <-> 2 acetyl-CoA(4-) | intracellular | 2.3.1.9 | MetaCyc_GHMU_777_MONOMER or MetaCyc_GHMU_1327_MONOMER or MetaCyc_GHMU_1467_MONOMER or MetaCyc_GHMU_1918_MONOMER | -
MNXR63875_i | a biotinylated [BCCP dimer] + malonyl-CoA <-> a carboxylated-biotinylated [BCCP dimer] + acetyl-CoA(4-) | intracellular | 6.4.1.2 | MetaCyc_GHMU_2226_MONOMER or MetaCyc_GHMU_2225_MONOMER | -
MNXR63000_i | H(+) + CoA + H2O + N-acetylglutaminylglutamine <-> acetyl-CoA(4-) + 2 L-glutamine zwitterion | intracellular | - | - | -
MNXR61944_i | H(+) + NADH(2-) + acetyl-CoA(4-) + NADPH + malonyl-CoA <-> CoA + CO(2) + acyl-CoA + NADP(+) + NAD(+) | intracellular | 2.3.1.86 | MetaCyc_GHMU_2893_MONOMER | -
R03758 | 2 H(+) + L-2-amino-3-oxobutanoate <-> ammonioacetone + CO(2) | intracellular | 1.1.1.103 | - | -
MNXR63788_i | H(+) + a palmitoyl-[acp] + malonyl-CoA <-> a 3-oxo-stearoyl-[acp] + CoA + CO(2) | intracellular | 2.3.1.41 | MetaCyc_GHMU_447_MONOMER | -
MNXR23932_i | H(+) + a 3-oxo-stearoyl-[acp] + NADPH <-> a (R)-3-hydroxystearoyl-[acp] + NADP(+) | intracellular | 1.1.1.100 | MetaCyc_GHMU_2893_MONOMER | -
MNXR23933_i | a trans-octadec-2-enoyl-[acp] + H2O <-> a (R)-3-hydroxystearoyl-[acp] | intracellular | 4.2.1.59 | - | -
MNXR23861_i | H(+) + NADPH + an acetoacetyl-[acp] <-> NADP(+) + a (R)-3-hydroxybutanoyl-[acp] | intracellular | 1.1.1.100 | MetaCyc_GHMU_449_MONOMER or MetaCyc_GHMU_2893_MONOMER | -
MNXR20006_i | H2O + a crotonyl-[acp] <-> a (R)-3-hydroxybutanoyl-[acp] | intracellular | 4.2.1.59 | MetaCyc_GHMU_2893_MONOMER | -
RXN3O-5293 | a stearoyl-[acp] + NADP(+) <-> a trans-octadec-2-enoyl-[acp] + NADPH + H(+) | intracellular | - | MetaCyc_GHMU_2893_MONOMER | -
MNXR23934_i | H(+) + NADH(2-) + a trans-octadec-2-enoyl-[acp] <-> a stearoyl-[acp] + NAD(+) | intracellular | 1.3.1.9 | - | -
RXN3O-5304 | a stearoyl-[acp] + CoA <-> stearoyl-CoA(4-) + holo-[acyl-carrier protein] | intracellular | - | MetaCyc_GHMU_2893_MONOMER | -
MNXR37315_i | a 3-oxo-cis-Δ7-tetradecenoyl-[acp] + CO(2) + holo-[acyl-carrier protein] <-> a cis-Δ5-dodecenoyl-[acp] + a malonyl-[acp] | intracellular | 2.3.1.41 | MetaCyc_GHMU_447_MONOMER | -
MNXR24132_i | H(+) + a trans-Δ3-cis-Δ5-dodecenoyl-[acp] + NADPH <-> a cis-Δ5-dodecenoyl-[acp] + NADP(+) | intracellular | 1.3.1.10 | - | -
MNXR23880_i | H(+) + NADPH + a trans tetradec-2-enoyl-[acp] <-> NADP(+) + a myristoyl-[acp] | intracellular | 1.3.1.39 | MetaCyc_GHMU_2893_MONOMER | -
MNXR37885_i | CO(2) + a 3-oxo-palmitoyl-[acp] + holo-[acyl-carrier protein] <-> a myristoyl-[acp] + a malonyl-[acp] | intracellular | 2.3.1.41 | - | -
MNXR63797_i | H(+) + a myristoyl-[acp] + malonyl-CoA <-> CoA + CO(2) + a 3-oxo-palmitoyl-[acp] | intracellular | 2.3.1.41 | MetaCyc_GHMU_447_MONOMER or MetaCyc_GHMU_2893_MONOMER | -
MNXR23882_i | H(+) + NADPH + a 3-oxo-palmitoyl-[acp] <-> an (R)-3-hydroxypalmitoyl-[acp] + NADP(+) | intracellular | 1.1.1.100 | MetaCyc_GHMU_449_MONOMER | -
MNXR20008_i | H2O + a trans hexadecenoyl-[acp] <-> an (R)-3-hydroxypalmitoyl-[acp] | intracellular | 4.2.1.59 | - | -
MNXR23883_i | H(+) + NADPH + a trans hexadecenoyl-[acp] <-> a palmitoyl-[acp] + NADP(+) | intracellular | 1.3.1.39 | MetaCyc_GHMU_2893_MONOMER | -
RXN3O-1803 | a palmitoyl-[acp] + a malonyl-[acp] <-> a 3-oxo-stearoyl-[acp] + CO(2) + holo-[acyl-carrier protein] | intracellular | - | MetaCyc_GHMU_447_MONOMER or MetaCyc_GHMU_2893_MONOMER | -
MNXR64009_i | a cis-delta17-C36:1-[acp] + a malonyl-[acp] <-> a cis-delta19-3-oxo-C38:1-[acp] + CO(2) + holo-[acyl-carrier protein] | intracellular | 2.3.1.41 | MetaCyc_GHMU_447_MONOMER | -
MNXR64020_i | a cis-delta11-3-oxo-C30:1-[acp] + CO(2) + holo-[acyl-carrier protein] <-> a cis-delta9-C28:1-[acp] + a malonyl-[acp] | intracellular | 2.3.1.41 | MetaCyc_GHMU_447_MONOMER | -
MNXR64045_i | a cis-delta5-C24:1-[acp] + a malonyl-[acp] <-> a cis-delta7-3-oxo-C26:1-[acp] + CO(2) + holo-[acyl-carrier protein] | intracellular | 2.3.1.41 | MetaCyc_GHMU_447_MONOMER | -
MNXR64034_i | a cis-delta11-C30:1-[acp] + a malonyl-[acp] <-> a cis-delta13-3-oxo-C32:1-[acp] + CO(2) + holo-[acyl-carrier protein] | intracellular | 2.3.1.41 | MetaCyc_GHMU_447_MONOMER | -
MNXR64047_i | a cis-delta13-C32:1-[acp] + a malonyl-[acp] <-> a cis-delta15-3-oxo-C34:1-[acp] + CO(2) + holo-[acyl-carrier protein] | intracellular | 2.3.1.41 | MetaCyc_GHMU_447_MONOMER | -
MNXR64038_i | a cis-docos-3-enoyl-[acp] + a malonyl-[acp] <-> a cis-delta5-3-oxo-C24:1-[acp] + CO(2) + holo-[acyl-carrier protein] | intracellular | 2.3.1.41 | MetaCyc_GHMU_447_MONOMER | -
MNXR61508_i | CO(2) + a 3-oxoacyl-[acp] + holo-[acyl-carrier protein] <-> a malonyl-[acp] + acyl-[acyl-carrier protein] | intracellular | 2.3.1.41 | MetaCyc_GHMU_447_MONOMER | -
MNXR62388_i | a 3-oxo-glutaryl-[acp] methyl ester + CoA + CO(2) <-> a malonyl-[acp] + malonyl-CoA methyl ester | intracellular | 2.3.1.180 | - | -
MNXR37884_i | CO(2) + a 3-oxo-myristoyl-[acp] + holo-[acyl-carrier protein] <-> a dodecanoyl-[acp] + a malonyl-[acp] | intracellular | 2.3.1.41 | MetaCyc_GHMU_447_MONOMER or MetaCyc_GHMU_2893_MONOMER | -
MNXR36778_i | a 3-oxo-cis-vaccenoyl-[acp] + CO(2) + holo-[acyl-carrier protein] <-> a palmitoleoyl-[acp] + a malonyl-[acp] | intracellular | 2.3.1.179 | - | -
MNXR37790_i | a 3-oxo-petroslinoyl-[acp] + CO(2) + holo-[acyl-carrier protein] <-> a Δ4-hexadecenoyl-[acp] + a malonyl-[acp] | intracellular | - | - | -
MNXR37931_i | a cis-Δ3-decenoyl-[acp] + a malonyl-[acp] <-> a 3-oxo-cis-Δ5-dodecenoyl-[acp] + CO(2) + holo-[acyl-carrier protein] | intracellular | - | - | -
MNXR36837_i | CO(2) + a 3-oxoacyl-[acp] + holo-[acyl-carrier protein] <-> a 2,3,4-saturated fatty acyl-[acp] + a malonyl-[acp] | intracellular | 2.3.1.41 | MetaCyc_GHMU_447_MONOMER or MetaCyc_GHMU_2893_MONOMER | -
MNXR20331_i | H(+) + a trans-2-enoyl-[acyl-carrier protein] + NADPH <-> NADP(+) + a 2,3,4-saturated fatty acyl-[acp] | intracellular | 1.3.1.10 | MetaCyc_GHMU_2893_MONOMER | -
MNXR20330_i | H(+) + NADH(2-) + a trans-2-enoyl-[acyl-carrier protein] <-> a 2,3,4-saturated fatty acyl-[acp] + NAD(+) | intracellular | 1.3.1.9 | - | -
MNXR61473_i | H(+) + NADH(2-) + a [lipoyl-carrier protein] N6-lipoyl-L-lysine <-> a [lipoyl-carrier protein] N6-dihydrolipoyl-L-lysine + NAD(+) | intracellular | 1.8.1.4 | MetaCyc_GHMU_2382_MONOMER or MetaCyc_GHMU_362_MONOMER | -
MNXR23378_i | H(+) + NADH(2-) + a [glycine-cleavage complex H protein] N6-lipoyl-L-lysine <-> a [glycine-cleavage complex H protein] N6-dihydrolipoyl-L-lysine + NAD(+) | intracellular | 1.8.1.4 | MetaCyc_GHMU_2382_MONOMER | -
MNXR20390_i | a [glycine-cleavage complex H protein] N6-aminomethyldihydrolipoyl-L-lysine + (6S)-5,6,7,8-tetrahydrofolate <-> a [glycine-cleavage complex H protein] N6-dihydrolipoyl-L-lysine + NH4(+) + (6R)-5,10-methylenetetrahydrofolate | intracellular | 2.1.2.10 | MetaCyc_GHMU_1940_MONOMER or MetaCyc_GHMU_2175_MONOMER | -
R09093 | (6R)-5,10-methylenetetrahydrofolate + H2O <-> formaldehyde + (6S)-5,6,7,8-tetrahydrofolate | intracellular | - | - | -
methanol:hydrogen-peroxide oxidoreductase | 2 H2O + formaldehyde <-> methanol + hydrogen peroxide | intracellular | 1.11.1.21, 1.11.1.6, 1.11.1.7 | Dgeo_2728 | -
MNXR21002_i | H(+) + methanol + indole-3-acetate <-> methyl indole-3-acetate + H2O | intracellular | 3.1.1.1 | MetaCyc_GHMU_963_MONOMER | -
MNXR62209_i | H2O + methyl (-)-jasmonate <-> H(+) + methanol + jasmonate | intracellular | 3.1.1.1 | MetaCyc_GHMU_963_MONOMER | -
MNXR24752_i | H(+) + methanol + salicylate <-> methyl salicylate + H2O | intracellular | 3.1.1.1 | MetaCyc_GHMU_963_MONOMER | -
MNXR62026_i | (6S)-5,6,7,8-tetrahydrofolate + N-formylmethionyl-tRNA(fMet) <-> 10-formyltetrahydrofolate(2-) + L-methionyl-tRNA(fMet) | intracellular | 2.1.2.9 | MetaCyc_GHMU_2349_MONOMER | -
MNXR20546_i | 5-methyltetrahydrofolate(2-) + a [Co(I) corrinoid Fe-S protein] <-> (6S)-5,6,7,8-tetrahydrofolate + a [methyl-Co(III) corrinoid Fe-S protein] | intracellular | 2.1.1.258 | - | -
MNXR61853_i | CoA + a [methyl-Co(III) corrinoid Fe-S protein] + carbon monoxide <-> acetyl-CoA(4-) + a [Co(I) corrinoid Fe-S protein] | intracellular | 2.3.1.169 | MetaCyc_GHMU_1790_MONOMER | -
MNXR62627_i | CoA + 3-oxohexanoyl-CoA <-> acetyl-CoA(4-) + butanoyl-CoA | intracellular | 2.3.1.16 | MetaCyc_GHMU_636_MONOMER | -
MNXR22325_i | CoA + 3,22-dioxochol-4-en-24-oyl-CoA <-> acetyl-CoA(4-) + 3-oxo-23,24-bisnorchol-4-en-22-oyl-CoA | intracellular | 2.3.1.16 | MetaCyc_GHMU_636_MONOMER | -
MNXR61995_i | CoA + 3-oxo-fatty acyl-CoA(4-) <-> acetyl-CoA(4-) + a 2,3,4-saturated fatty acyl CoA | intracellular | 2.3.1.16 | MetaCyc_GHMU_636_MONOMER | -
MNXR61857_i | an oxidized electron-transfer flavoprotein + a 2,3,4-saturated fatty acyl CoA <-> a reduced electron-transfer flavoprotein + a trans-2-enoyl-CoA | intracellular | 1.3.8.- | MetaCyc_GHMU_2482_MONOMER or MetaCyc_GHMU_2488_MONOMER or MetaCyc_GHMU_2653_MONOMER or MetaCyc_GHMU_105_MONOMER or MetaCyc_GHMU_440_MONOMER or MetaCyc_GHMU_758_MONOMER or MetaCyc_GHMU_835_MONOMER or MetaCyc_GHMU_1201_MONOMER or MetaCyc_GHMU_1243_MONOMER or MetaCyc_GHMU_1253_MONOMER | -
MNXR20180_i | crotonoyl-CoA(4-) + a reduced electron-transfer flavoprotein <-> an oxidized electron-transfer flavoprotein + butanoyl-CoA | intracellular | 1.3.8.1 | - | -
MNXR36760_i | an oxidized electron-transfer flavoprotein + 2-methylbutanoyl-CoA <-> a reduced electron-transfer flavoprotein + 2-methylbut-2-enoyl-CoA | intracellular | 1.3.8.5 | - | -
MNXR63112_i | an oxidized electron-transfer flavoprotein + decanoyl-CoA <-> a reduced electron-transfer flavoprotein + trans-dec-2-enoyl-CoA | intracellular | 1.3.8.7 | MetaCyc_GHMU_2482_MONOMER or MetaCyc_GHMU_2488_MONOMER or MetaCyc_GHMU_2653_MONOMER or MetaCyc_GHMU_105_MONOMER or MetaCyc_GHMU_440_MONOMER or MetaCyc_GHMU_758_MONOMER or MetaCyc_GHMU_835_MONOMER or MetaCyc_GHMU_1201_MONOMER or MetaCyc_GHMU_1243_MONOMER or MetaCyc_GHMU_1253_MONOMER | -
MNXR62459_i | an oxidized electron-transfer flavoprotein + a medium-chain 2,3,4-saturated fatty acyl CoA <-> a reduced electron-transfer flavoprotein + a medium-chain trans-2,3-dehydroacyl-CoA | intracellular | 1.3.8.7 | MetaCyc_GHMU_2482_MONOMER or MetaCyc_GHMU_2488_MONOMER or MetaCyc_GHMU_2653_MONOMER or MetaCyc_GHMU_105_MONOMER or MetaCyc_GHMU_440_MONOMER or MetaCyc_GHMU_758_MONOMER or MetaCyc_GHMU_835_MONOMER or MetaCyc_GHMU_1201_MONOMER or MetaCyc_GHMU_1243_MONOMER or MetaCyc_GHMU_1253_MONOMER | -
MNXR64201_i | H2O + 2-methylbut-2-enoyl-CoA <-> 2-methyl-3-hydroxybutyryl-CoA | intracellular | 4.2.1.17 | MetaCyc_GHMU_145_MONOMER or MetaCyc_GHMU_1625_MONOMER or MetaCyc_GHMU_1829_MONOMER or MetaCyc_GHMU_1951_MONOMER or MetaCyc_GHMU_2211_MONOMER | -
MNXR61443_i | H(+) + NADH(2-) + 2-methylacetoacetyl-CoA(4-) <-> 2-methyl-3-hydroxybutyryl-CoA + NAD(+) | intracellular | 1.1.1.178 | MetaCyc_GHMU_146_MONOMER | -
(S)-3-methyl-2-oxopentanoate:NAD+ 2-oxidoreductase (CoA-methylbutanoylating) | CoA + (S)-3-methyl-2-oxovalerate + NAD(+) <-> NADH(2-) + CO(2) + 2-methylbutanoyl-CoA | intracellular | 1.2.1.-, 1.2.1.25 | MetaCyc_GHMU_2398_MONOMER | -
MNXR24112_i | H(+) + pyruvate + a [pyruvate dehydrogenase E2 protein] N6-lipoyl-L-lysine <-> CO(2) + a [pyruvate dehydrogenase E2 protein] N6-S-acetyldihydrolipoyl-L-lysine | intracellular | 1.2.4.1 | MetaCyc_GHMU_1922_MONOMER or MetaCyc_GHMU_1590_MONOMER or MetaCyc_GHMU_2397_MONOMER | -
MNXR62612_i | Thiamine diphosphate + a [pyruvate dehydrogenase E2 protein] N6-S-acetyldihydrolipoyl-L-lysine <-> a [pyruvate dehydrogenase E2 protein] N6-lipoyl-L-lysine + 2-Hydroxyethyl-ThPP | intracellular | - | MetaCyc_GHMU_1922_MONOMER or MetaCyc_GHMU_1590_MONOMER or MetaCyc_GHMU_2397_MONOMER | -
2-Acetolactate pyruvate-lyase (carboxylating) | pyruvate + 2-Hydroxyethyl-ThPP <-> H(+) + 2-acetyllactate + Thiamine diphosphate | intracellular | 2.2.1.6 | Dgeo_0601 or Dgeo_0602 | -
MNXR57101_i | H(+) + AMP + Thiamine diphosphate <-> ATP + thiamine(1+) | intracellular | 2.7.6.2 | MetaCyc_GHMU_1979_MONOMER | -
MNXR5047_i | H2O + thiamine(1+) monophosphate(2-) <-> thiamine(1+) + phosphate | intracellular | 3.1.3.2 | MetaCyc_GHMU_722_MONOMER or MetaCyc_GHMU_39_MONOMER | -
MNXR63219_i | H(+) + a 2(R)-hydroperoxy fatty acid <-> CO(2) + H2O + fatty aldehyde | intracellular | - | - | -
MNXR22886_i | H(+) + 3-methyl-2-oxobutanoate <-> CO(2) + isobutyraldehyde | intracellular | 4.1.1.72 | - | -
MNXR55115_i | H(+) + H(+) + 3-ureido-isobutyrate + H2O <-> CO(2) + NH4(+) + (R)-3-aminoisobutyric acid zwitterion | intracellular | 3.5.1.6 | MetaCyc_GHMU_35_MONOMER | -
MNXR61462_i | 2 H(+) + 2 ferrocytochrome b-561 + CO(2) <-> 2 ferricytochrome b-561 + H2O + carbon monoxide | intracellular | 1.2.2.4 | MetaCyc_GHMU_216_MONOMER | -
MNXR57132_i | H(+) + CO(2) + reduced ferredoxin <-> oxidized ferredoxin + H2O + carbon monoxide | intracellular | 1.2.7.4 | MetaCyc_GHMU_216_MONOMER | -
L-glutamate:ferredoxin oxidoreductase (deaminating) | 3 H(+) + NH4(+) + 2 reduced ferredoxin + 2-oxoglutarate <-> 2 oxidized ferredoxin + H2O + L-glutamate | intracellular | 1.4.7.1 | MetaCyc_GHMU_2786_MONOMER | -
MNXR63614_i | 2 H2O + 2 ATP + 2 L-glutamine zwitterion + cobyrinate <-> 3 H(+) + 2 ADP + 2 L-glutamate + 2 phosphate + cob(II)yrinic acid a,c diamide(4-) | intracellular | 6.3.5.11 | MetaCyc_GHMU_2538_MONOMER or MetaCyc_GHMU_2916_MONOMER or MetaCyc_GHMU_2393_MONOMER | -
MNXR62101_i | 3 H(+) + flavin mononucleotide + 2 cob(I)yrinate a,c-diamide <-> FMNH2 + 2 cob(II)yrinic acid a,c diamide(4-) | intracellular | 1.16.8.1 | - | -
MNXR23444_i | H(+) + NADH(2-) + FMNH2 + dioxygen <-> 5,6-dimethylbenzimidazole + D-erythrose 4-phosphate(2-) + unknown + NAD(+) | intracellular | 1.14.99.40 | - | -
RXN-13872 | NAD(+) <-> cyclic ADP-ribose: C15H20N5O13P2 + nicotinamide | intracellular | - | - | -
RXN-13873 | cyclic ADP-ribose: C15H20N5O13P2 + H2O <-> ADP-D-ribose + H(+) | intracellular | - | - | -
MNXR20269_i | H(+) + NADH(2-) + a D-threo-aldono-1,5-lactone <-> a D-threo-aldose + NAD(+) | intracellular | 1.1.1.122 | MetaCyc_GHMU_1278_MONOMER | -
MNXR5767_i | H(+) + NADH(2-) + oxalatosuccinate(3-) <-> D-threo-isocitrate(3-) + NAD(+) | intracellular | 1.1.1.-, 1.1.1.41 | MetaCyc_GHMU_1188_MONOMER | -
MNXR61936_i | 2 H(+) + NADH(2-) + sirohydrochlorin <-> H(+) + precorrin-2(7-) + NAD(+) | intracellular | 1.3.1.76 | MetaCyc_GHMU_2177_MONOMER | -
MNXR4115_i | H(+) + precorrin-3A(7-) + S-adenosyl-L-homocysteine <-> S-adenosyl-L-methionine + precorrin-2(7-) | intracellular | 2.1.1.130 | MetaCyc_GHMU_2529_MONOMER | -
MNXR6043_i | S-adenosyl-L-homocysteine + precorrin-2(7-) <-> S-adenosyl-L-methionine + precorrin-1(8-) | intracellular | 2.1.1.107 | MetaCyc_GHMU_2179_MONOMER | -
S-adenosyl-L-methionine:uroporphyrinogen-III C-methyltransferase | H(+) + S-adenosyl-L-homocysteine + precorrin-1(8-) <-> S-adenosyl-L-methionine + uroporphyrinogen III(8-) | intracellular | 2.1.1.107 | MetaCyc_GHMU_2177_MONOMER | -
MNXR19339_i | S-adenosyl-L-homocysteine + a protein c-terminal s-farnesyl-l-cysteine methyl ester <-> S-adenosyl-L-methionine + a protein c-terminal S-farnesyl-L-cysteine | intracellular | 2.1.1.100 | MetaCyc_GHMU_1643_MONOMER | -
MNXR1632_i | H(+) + S-adenosyl-L-homocysteine + ubiquinol-8 <-> S-adenosyl-L-methionine + 3-demethylubiquinol-8 | intracellular | 2.1.1.64 | - | -
MNXR56999_i | H(+) + a 2'-O-methylguanosine18 in tRNA + S-adenosyl-L-homocysteine <-> S-adenosyl-L-methionine + a guanosine18 in tRNA | intracellular | 2.1.1.34 | MetaCyc_GHMU_71_MONOMER or MetaCyc_GHMU_1105_MONOMER or MetaCyc_GHMU_2288_MONOMER | -
MNXR49698_i | S-adenosyl-L-homocysteine + a methylated methyl acceptor <-> S-adenosyl-L-methionine + a demethylated methyl acceptor | intracellular | 2.1.1.- | - | -
MNXR57541_i | H(+) + S-adenosyl-L-homocysteine + N1-methylguanine9 in tRNA <-> guanine9 in tRNA + S-adenosyl-L-methionine | intracellular | 2.1.1.221 | MetaCyc_GHMU_1512_MONOMER | -
MNXR57540_i | H(+) + S-adenosyl-L-homocysteine + N1-methylguanine37 in tRNA <-> guanine37 in tRNA + S-adenosyl-L-methionine | intracellular | 2.1.1.228 | MetaCyc_GHMU_1512_MONOMER | -
MNXR49860_i | H(+) + S-adenosyl-L-homocysteine + 5'-deoxyadenosine + L-methionine zwitterion + an unsulfurated sulfur acceptor + 2-methylthio-N-6-isopentyl adenosine-37 tRNA <-> 2 S-adenosyl-L-methionine + N-6-isopentyl adenosine-37 tRNA + S-sulfanyl-[acceptor] | intracellular | 2.8.1.- | MetaCyc_GHMU_1393_MONOMER | -
S-Adenosyl-L-methionine:unsaturated-phospholipid methyltransferase (cyclizing) | H(+) + S-adenosyl-L-homocysteine + a phospholipid cyclopropane fatty acid <-> a phospholipid olefinic fatty acid + S-adenosyl-L-methionine | intracellular | 2.1.1.79 | MetaCyc_GHMU_49_MONOMER | -
MNXR24845_i | S-adenosyl-L-homocysteine + N7-methylguanine46 in tRNA <-> guanine46 in tRNA + S-adenosyl-L-methionine | intracellular | 2.1.1.33 | MetaCyc_GHMU_2137_MONOMER | -
MNXR63937_i | S-adenosyl-L-homocysteine + a protein containing methylthiolated aspartate <-> S-adenosyl-L-methionine + protein polypeptide chain | intracellular | - | MetaCyc_GHMU_384_MONOMER | -
MNXR61742_i | protein polypeptide chain <-> a peptide | intracellular | 3.4.11.15, 3.4.11.20, 3.4.11.21, 3.4.11.3, 3.4.11.6, 3.4.18.1, 3.4.21.-, 3.4.21.1, 3.4.21.10, 3.4.21.100, 3.4.21.102, 3.4.21.103, 3.4.21.106, 3.4.21.107, 3.4.21.108, 3.4.21.109, 3.4.21.112, 3.4.21.117, 3.4.21.118, 3.4.21.12, 3.4.21.19, 3.4.21.2, 3.4.21.20, 3.4.21.25, 3.4.21.26, 3.4.21.3, 3.4.21.34, 3.4.21.35, 3.4.21.36, 3.4.21.37, 3.4.21.39, 3.4.21.4, 3.4.21.48, 3.4.21.49, 3.4.21.50, 3.4.21.53, 3.4.21.57, 3.4.21.59, 3.4.21.61, 3.4.21.62, 3.4.21.63, 3.4.21.64, 3.4.21.65, 3.4.21.66, 3.4.21.67, 3.4.21.70, 3.4.21.71, 3.4.21.76, 3.4.21.78, 3.4.21.79, 3.4.21.80, 3.4.21.81, 3.4.21.82, 3.4.21.90, 3.4.21.91, 3.4.21.92, 3.4.21.93, 3.4.21.94, 3.4.21.96, 3.4.21.97, 3.4.21.99, 3.4.22.1, 3.4.22.10, 3.4.22.15, 3.4.22.16, 3.4.22.2, 3.4.22.25, 3.4.22.27, 3.4.22.3, 3.4.22.30, 3.4.22.31, 3.4.22.32, 3.4.22.33, 3.4.22.34, 3.4.22.35, 3.4.22.37, 3.4.22.38, 3.4.22.39, 3.4.22.41, 3.4.22.42, 3.4.22.43, 3.4.22.44, 3.4.22.46, 3.4.22.47, 3.4.22.48, 3.4.22.50, 3.4.22.51, 3.4.22.52, 3.4.22.6, 3.4.22.67, 3.4.22.7, 3.4.22.8, 3.4.23.1, 3.4.23.12, 3.4.23.16, 3.4.23.18, 3.4.23.19, 3.4.23.2, 3.4.23.20, 3.4.23.21, 3.4.23.22, 3.4.23.23, 3.4.23.24, 3.4.23.25, 3.4.23.26, 3.4.23.28, 3.4.23.29, 3.4.23.3, 3.4.23.30, 3.4.23.31, 3.4.23.32, 3.4.23.34, 3.4.23.40, 3.4.23.41, 3.4.23.42, 3.4.23.44, 3.4.23.47, 3.4.23.49, 3.4.23.5, 3.4.24.1, 3.4.24.11, 3.4.24.12, 3.4.24.15, 3.4.24.17, 3.4.24.18, 3.4.24.20, 3.4.24.21, 3.4.24.22, 3.4.24.23, 3.4.24.24, 3.4.24.25, 3.4.24.26, 3.4.24.27, 3.4.24.28, 3.4.24.29, 3.4.24.30, 3.4.24.31, 3.4.24.33, 3.4.24.34, 3.4.24.35, 3.4.24.36, 3.4.24.37, 3.4.24.38, 3.4.24.39, 3.4.24.40, 3.4.24.41, 3.4.24.42, 3.4.24.43, 3.4.24.44, 3.4.24.45, 3.4.24.46, 3.4.24.47, 3.4.24.48, 3.4.24.49, 3.4.24.50, 3.4.24.51, 3.4.24.52, 3.4.24.53, 3.4.24.54, 3.4.24.6, 3.4.24.60, 3.4.24.61, 3.4.24.62, 3.4.24.63, 3.4.24.65, 3.4.24.66, 3.4.24.67, 3.4.24.69, 3.4.24.72, 3.4.24.73, 3.4.24.74, 3.4.24.78, 3.4.24.81, 3.4.24.83, 3.4.24.85, 3.4.25.1, 5.3.4.1 | MetaCyc_GHMU_1505_MONOMER or MetaCyc_GHMU_439_MONOMER or MetaCyc_GHMU_2201_MONOMER or MetaCyc_GHMU_2199_MONOMER | -
MNXR61767_i | H2O + a 5-oxoprolyl-peptide <-> a peptide + 5-oxo-L-prolinate | intracellular | 3.4.19.3, 3.4.19.6 | MetaCyc_GHMU_455_MONOMER | -
MNXR61739_i | H2O + a peptide <-> an L-amino acid + a peptide | intracellular | 3.4.11.1, 3.4.11.14, 3.4.11.16, 3.4.11.9, 3.4.16.5, 3.4.17.1, 3.4.17.18, 3.4.17.19 | MetaCyc_GHMU_342_MONOMER | -
MNXR61958_i | 5-L-glutamyl amino acid + a peptide <-> a (5-L-glutamyl)-L-peptide + an L-amino acid | intracellular | 2.3.2.2 | MetaCyc_GHMU_1163_MONOMER | -
N-carbamoyl-L-amino acid amidohydrolase | CO(2) + NH4(+) + an L-amino acid <-> N-carbamoyl-L-amino acid + H2O | intracellular | 3.5.1.87 | MetaCyc_GHMU_2802_MONOMER | -
MNXR61809_i | H2O + a O-sialoglycoprotein <-> a peptide | intracellular | 3.4.24.57 | MetaCyc_GHMU_1079_MONOMER | -
MNXR61783_i | oligopeptide <-> a peptide | intracellular | 3.4.21.83, 3.4.24.16, 3.4.24.70 | MetaCyc_GHMU_970_MONOMER | -
MNXR61744_i | H2O + a protein with N-terminal methionine <-> L-methionine zwitterion + a peptide | intracellular | 3.4.11.18 | MetaCyc_GHMU_1306_MONOMER or MetaCyc_GHMU_1952_MONOMER | -
MNXR63596_i | thioredoxin + a protein-L-methionine-(S)-S-oxide <-> thioredoxin disulfide + H2O + L-methionine zwitterion | intracellular | 1.8.4.11 | MetaCyc_GHMU_865_MONOMER or MetaCyc_GHMU_2119_MONOMER | -
MNXR24120_i | 2 H(+) + an epoxyqueuosine34 in tRNA + adenine + L-methionine zwitterion <-> a 7-aminomethyl-7-deazaguanosine34 in tRNA + S-adenosyl-L-methionine | intracellular | 2.4.99.17 | MetaCyc_GHMU_968_MONOMER | -
MNXR63854_i | 7-ammoniomethyl-7-deazaguanine + a guanine34 in tRNA <-> a 7-aminomethyl-7-deazaguanosine34 in tRNA + guanine | intracellular | 2.4.2.29 | MetaCyc_GHMU_338_MONOMER | -
MNXR24172_i | H2O + guanosine <-> aldehydo-D-ribose + guanine | intracellular | 3.2.2.1 | - | -
MNXR24171_i | H2O + xanthosine <-> aldehydo-D-ribose + 9H-xanthine | intracellular | 3.2.2.1 | MetaCyc_GHMU_1683_MONOMER | -
MNXR37246_i | H2O + purine ribonucleoside <-> aldehydo-D-ribose + purine nucleobase | intracellular | 3.2.2.1 | MetaCyc_GHMU_1683_MONOMER | -
MNXR20463_i | H2O + inosine <-> aldehydo-D-ribose + hypoxanthine | intracellular | 3.2.2.2 | - | -
MNXR20082_i | H2O + adenosine <-> adenine + aldehydo-D-ribose | intracellular | 3.2.2.7 | - | -
MNXR24255_i | beta-D-ribose <-> aldehydo-D-ribose | intracellular | - | - | -
MNXR22786_i | H(+) + ribose-1-arsenate + dihydrolipoate <-> lipoate + aldehydo-D-ribose + arsenite(1-) | intracellular | - | MetaCyc_GHMU_414_MONOMER | -
MNXR5507_i | H2O + cytidine <-> aldehydo-D-ribose + cytosine | intracellular | 3.2.2.- | - | -
MNXR6175_i | H2O + uridine <-> uracil + aldehydo-D-ribose | intracellular | 3.2.2.3 | - | -
MNXR24137_i | uracil + an AP(apurinic or apyrimidinic) site created by glycosylic bond cleavage <-> a DNA with uracil | intracellular | 3.2.2.27 | MetaCyc_GHMU_1748_MONOMER or MetaCyc_GHMU_2106_MONOMER | -
MNXR24028_i | H2O + arsenite(1-) + an oxidized glutaredoxin <-> a reduced glutaredoxin + arsenate(2-) | intracellular | 1.20.4.1 | MetaCyc_GHMU_414_MONOMER | -
MNXR37677_i | purine ribonucleoside + arsenate(2-) <-> ribose-1-arsenate + purine nucleobase | intracellular | 2.4.2.1 | MetaCyc_GHMU_1523_MONOMER | -
RXN-14029 | a purine 2'-deoxyribonucleoside: + phosphate <-> purine nucleobase + 2-deoxy-alpha-D-ribose 1-phosphate(2-) | intracellular | - | MetaCyc_GHMU_1523_MONOMER | -
MNXR37237_i | purine ribonucleoside + phosphate <-> alpha-D-ribose 1-phosphate(2-) + purine nucleobase | intracellular | 2.4.2.1 | MetaCyc_GHMU_1523_MONOMER | -
MNXR21687_i | 5'-deoxy-5'-fluoroadenosine + phosphate <-> 5-fluoro-5-deoxy-D-ribose-1-phosphate + adenine | intracellular | 2.4.2.1 | MetaCyc_GHMU_1523_MONOMER | -
MNXR21688_i | 5-fluoro-5-deoxy-D-ribose-1-phosphate <-> 5-fluoro-5-deoxy-d-ribulose-1-phosphate | intracellular | 5.3.1.- | - | -
MNXR21689_i | fluoroacetaldehyde + glycerone phosphate <-> 5-fluoro-5-deoxy-d-ribulose-1-phosphate | intracellular | - | - | -
MNXR21667_i | 5'-chloro-5'-deoxyadenosine + phosphate <-> 5-chloro-5-deoxyribose 1-phosphate + adenine | intracellular | 2.4.2.1 | MetaCyc_GHMU_1523_MONOMER | -
MNXR26379_i | 2 H(+) + NADH(2-) + urate <-> 9H-xanthine + H2O + NAD(+) | intracellular | 1.17.1.4 | MetaCyc_GHMU_2808_MONOMER | -
RXN66-479 | phytenal: C20H38O + NAD(+) + H2O <-> phytenate: C20H37O2 + NADH(2-) + 2 H(+) | intracellular | - | - | -
MNXR9877_i | 2 H(+) + AMP + NMNH <-> NADH(2-) + H2O | intracellular | 3.6.1.18, 3.6.1.22, 3.6.1.9 | MetaCyc_GHMU_2415_MONOMER | -
MNXR22348_i | NADH(2-) + H2O <-> (6S)-6beta-hydroxy-1,4,5,6-tetrahydronicotinamide adenine dinucleotide | intracellular | - | - | -
MNXR22349_i | NADH(2-) + H2O <-> (6R)-6beta-hydroxy-1,4,5,6-tetrahydronicotinamide adenine dinucleotide | intracellular | - | - | -
MNXR22552_i | NADH(2-) + CO(2) + D-ribulose 5-phosphate(2-) <-> 6-phosphonatooxy-D-gluconate + NAD(+) | intracellular | 1.1.1.- | - | -
MNXR62045_i | 5 H(+) + NADH(2-) + L-glutamine residue <-> 4 H(+) + an ubiquinol + NAD(+) | intracellular | 1.6.5.3 | MetaCyc_GHMU_939_MONOMER or MetaCyc_GHMU_941_MONOMER | -
MNXR63948_i | (S)-dihydroorotate + L-glutamine residue <-> an ubiquinol + orotate | intracellular | 1.3.5.2, 1.3.99.11 | MetaCyc_GHMU_515_MONOMER | -
MNXR61449_i | 2 a reduced c-type cytochrome + L-glutamine residue <-> an ubiquinol + 2 ferricytochrome c | intracellular | 1.10.2.2 | - | -
MNXR64189_i | succinate(2-) + L-glutamine residue <-> an ubiquinol + fumarate(2-) | intracellular | 1.3.5.1 | MetaCyc_GHMU_910_MONOMER or MetaCyc_GHMU_911_MONOMER or MetaCyc_GHMU_909_MONOMER | -
MNXR63984_i | H(+) + an ubiquinol + (S)-1-pyrroline-5-carboxylate <-> L-proline + L-glutamine residue | intracellular | - | MetaCyc_GHMU_873_MONOMER | -
MNXR62394_i | H2O + pyruvate + L-glutamine residue <-> CO(2) + an ubiquinol + acetate | intracellular | 1.2.5.1 | MetaCyc_GHMU_1922_MONOMER | -
MNXR63906_i | 4 H(+) + 2 H2O + 2 L-glutamine residue <-> 4 H(+) + 2 an ubiquinol + dioxygen | intracellular | 1.10.3.- | MetaCyc_GHMU_2709_MONOMER or MetaCyc_GHMU_2710_MONOMER | -
MNXR62587_i | 5 H(+) + 2 H2O + 2 L-glutamine residue <-> 5 H(+) + 2 an ubiquinol + dioxygen | intracellular | 1.10.3.10, 1.10.3.11 | MetaCyc_GHMU_2709_MONOMER or MetaCyc_GHMU_2710_MONOMER | -
MNXR63900_i | L-glutamine residue + sn-glycerol 3-phosphate(2-) <-> an ubiquinol + glycerone phosphate | intracellular | 1.1.5.3 | MetaCyc_GHMU_2891_MONOMER | -
L-phenylalanine,tetrahydrobiopterin:oxygen oxidoreductase(4-hydroxylating) | 5,6,7,8-tetrahydrobiopterin + dioxygen + L-phenylalanine <-> 4a-hydroxytetrahydrobiopterin + L-tyrosine zwitterion | intracellular | 1.14.16.1 | - | -
R07465 | 2-iminoacetate + C15815 + L-tyrosine zwitterion <-> 4-methyl-5-(2-phosphonatooxyethyl)thiazole(2-) | intracellular | - | Dgeo_1921 | -
R07464 | 4-methyl-5-(2-phosphonatooxyethyl)thiazole(2-) <-> C15815 + 1-deoxy-D-xylulose 5-phosphate(2-) + L-tyrosine zwitterion | intracellular | - | Dgeo_1921 | -
RXN-14007 | 1-methylthio-xylulose 5-phosphate: C6H11O7PS + 2 H(+) <-> 1-deoxy-D-xylulose 5-phosphate(2-) + methanethiol | intracellular | - | - | -